One subsystem of Vibrionaceae_NWS_MAG_00017__testmultiplegenomes_RAST_fbamodel_SEED_model (TheMEMOLab/SalmonMicrobialGenomeAtlas_SMGA), a genome-scale metabolic model of an organism or community that the file does not name: 9 reactions and 4 genes.
The model file names no subsystems; reactions are grouped by the subsystem or pathway that their identifiers have in BiGG, VMH, KEGG or MetaCyc, so a group may be only a fragment of its pathway.

1. Acetyl-CoA:acetyl-CoA C-acetyltransferase, EC 2.3.1.9
   2 Acetyl-CoA => CoA + Acetoacetyl-CoA  (cytosol_0)
   Genes: Vibrionaceae_NWS_MAG_00017__testmultiplegenomes.RAST.CDS.2507

2. (S)-3-Hydroxybutanoyl-CoA:NAD+ oxidoreductase, EC 1.1.1.211, 1.1.1.35
   NAD + (S)-3-Hydroxybutyryl-CoA <=> NADH + H+ + Acetoacetyl-CoA  (cytosol_0)
   Genes: (Vibrionaceae_NWS_MAG_00017__testmultiplegenomes.RAST.CDS.2009 or Vibrionaceae_NWS_MAG_00017__testmultiplegenomes.RAST.CDS.2508) or (Vibrionaceae_NWS_MAG_00017__testmultiplegenomes.RAST.CDS.2009 or Vibrionaceae_NWS_MAG_00017__testmultiplegenomes.RAST.CDS.2508)

3. (S)-3-Hydroxybutanoyl-CoA hydro-lyase, EC 4.2.1.-, 4.2.1.17, 4.2.1.55
   (S)-3-Hydroxybutyryl-CoA => H2O + Crotonyl-CoA  (cytosol_0)
   Genes: Vibrionaceae_NWS_MAG_00017__testmultiplegenomes.RAST.CDS.2508 or Vibrionaceae_NWS_MAG_00017__testmultiplegenomes.RAST.CDS.2009

4. Octanoyl-CoA:oxygen 2-oxidoreductase, EC 1.3.3.6, 1.3.99.-, 1.3.99.13
   FAD + H+ + Octanoyl-CoA <=> FADH2 + (2E)-Octenoyl-CoA  (cytosol_0)
   Genes: Vibrionaceae_NWS_MAG_00017__testmultiplegenomes.RAST.CDS.2453

5. Decanoyl-CoA:(acceptor) 2,3-oxidoreductase, EC 1.3.3.6, 1.3.99.-, 1.3.99.13
   FAD + H+ + Decanoyl-CoA <=> FADH2 + (2E)-Decenoyl-CoA  (cytosol_0)
   Genes: Vibrionaceae_NWS_MAG_00017__testmultiplegenomes.RAST.CDS.2453

6. Tetradecanoyl-CoA:(acceptor) 2,3-oxidoreductase, EC 1.3.3.6, 1.3.99.-, 1.3.99.13
   FAD + H+ + Myristoyl-CoA <=> FADH2 + (2E)-Tetradecenoyl-CoA  (cytosol_0)
   Genes: Vibrionaceae_NWS_MAG_00017__testmultiplegenomes.RAST.CDS.2453

7. (S)-3-Hydroxybutanoyl-CoA 3-epimerase, EC 5.1.2.3
   (S)-3-Hydroxybutyryl-CoA <=> (R)-3-Hydroxybutanoyl-CoA  (cytosol_0)
   Genes: Vibrionaceae_NWS_MAG_00017__testmultiplegenomes.RAST.CDS.2508 or Vibrionaceae_NWS_MAG_00017__testmultiplegenomes.RAST.CDS.2009

8. Palmitoyl-CoA:oxygen 2-oxidoreductase, EC 1.3.3.6, 1.3.8.9, 1.3.99.-
   FAD + H+ + Palmitoyl-CoA <=> FADH2 + (2E)-Hexadecenoyl-CoA  (cytosol_0)
   Genes: Vibrionaceae_NWS_MAG_00017__testmultiplegenomes.RAST.CDS.2453

9. Hexanoyl-CoA:(acceptor) 2,3-oxidoreductase, EC 1.3.3.6, 1.3.8.1, 1.3.99.-
   FAD + H+ + Hexanoyl-CoA <=> FADH2 + (2E)-Hexenoyl-CoA  (cytosol_0)
   Genes: Vibrionaceae_NWS_MAG_00017__testmultiplegenomes.RAST.CDS.2453

Subsystem: Fatty Acid Degradation